One subsystem of Path2Models BMID000000141050, a genome-scale metabolic model of Clostridium kluyveri (strain NBRC 12016): 8 reactions and 13 genes.
The model assigns no subsystems; reactions are grouped by the KEGG pathway of their KEGG reaction, so a group may be only a fragment of its pathway. Arrows are two-way because the pipeline did not curate directions.

reaction | equation | compartment | EC | gene rule | PMID
L-tyrosine:2-oxoglutarate aminotransferase | 2-oxoglutarate + L-tyrosine zwitterion <-> 3-(4-hydroxyphenyl)pyruvate + L-glutamate | intracellular | 2.6.1.1, 2.6.1.5, 2.6.1.57, 2.6.1.9 | CKR_0802 or CKR_1346 or CKR_1460 or CKR_1192 | -
L-Tyrosine:oxygen oxidoreductase (deaminating) | H(+) + H2O + dioxygen + L-tyrosine zwitterion <-> H(+) + NH4(+) + 3-(4-hydroxyphenyl)pyruvate + hydrogen peroxide | intracellular | 1.4.3.2 | CKR_0802 or CKR_1192 or CKR_1346 or CKR_1460 | -
L-tyrosine:pyruvate aminotransferase | pyruvate + L-tyrosine zwitterion <-> 3-(4-hydroxyphenyl)pyruvate + L-alanine zwitterion | intracellular | 2.6.1.58 | CKR_0802 or CKR_1192 or CKR_1346 or CKR_1460 | -
R03943 | H(+) + S-adenosyl-L-homocysteine + Hordenine <-> S-adenosyl-L-methionine + N-methyltyraminium | intracellular | 2.1.1.- | CKR_2368 | -
Succinate-semialdehyde:NADP+ oxidoreductase | 2 H(+) + succinate(2-) + NADPH <-> 4-oxobutanoate + H2O + NADP(+) | intracellular | 1.2.1.16, 1.2.1.79 | MetaCyc_GJNQ_1988_MONOMER | -
Succinate-semialdehyde:NAD+ oxidoreductase | 2 H(+) + NADH(2-) + succinate(2-) <-> 4-oxobutanoate + H2O + NAD(+) | intracellular | 1.2.1.16, 1.2.1.24 | - | -
3,4-dihydroxyphenylethyleneglycol:NAD+ oxidoreductase | 3,4-dihydroxyphenylethyleneglycol + NAD(+) <-> H(+) + NADH(2-) + 3,4-dihydroxymandelaldehyde | intracellular | 1.1.1.1 | CKR_0970 or CKR_1499 or CKR_2631 or CKR_2650 or CKR_2663 or CKR_3030 or MetaCyc_GJNQ_1544_MONOMER | -
4-Hydroxyphenylethanol:NAD+ oxidoreductase | H(+) + NADH(2-) + (4-hydroxyphenyl)acetaldehyde <-> 2-(4-hydroxyphenyl)ethanol + NAD(+) | intracellular | 1.1.1.1, 1.1.1.90 | MetaCyc_GJNQ_1544_MONOMER | -

Genes: CKR_0970, CKR_1499, CKR_2631, CKR_2650, CKR_2663, CKR_3030, MetaCyc_GJNQ_1544_MONOMER, CKR_0802, CKR_1346, CKR_1460, CKR_1192, CKR_2368, MetaCyc_GJNQ_1988_MONOMER

Subsystem: Tyrosine metabolism